Vibrio-natriegens-CCUG16371-M9 (27410/27410-2020-group-project-group-7_vibrio-natriegens): genome-scale metabolic model of Vibrio natriegens
File Vibrio-natriegens-CCUG16371-M9.xml in the GitHub repository 27410/27410-2020-group-project-group-7_vibrio-natriegens.
Description: This model was built with CarveMe version 1.4.0

The model has 2476 reactions, 1576 metabolites and 1367 genes. Metabolites by compartment: cytosol 945, periplasm 339, extracellular space 292.
The model file names no subsystems; reactions are grouped by the subsystem or pathway that their identifiers have in BiGG, VMH, KEGG or MetaCyc, so a group may be only a fragment of its pathway.

Subsystems (reactions, genes):
- Exchange and demand reactions: 288, 0
- Transport, Inner Membrane: 232, 206
- Transport, Outer Membrane Porin: 222, 11
- Cofactor and Prosthetic Group Biosynthesis: 170, 177
- Glycerophospholipid metabolism: 152, 23
- Alternate Carbon Metabolism: 144, 128
- Nucleotide Salvage Pathway: 132, 80
- Transport: 129, 189
- Cell Envelope Biosynthesis: 111, 45
- Membrane Lipid Metabolism: 61, 37
- Lipopolysaccharide Biosynthesis / Recycling: 51, 32
- Inorganic Ion Transport and Metabolism: 48, 53
- Transport, extracellular: 43, 48
- Transport, Outer Membrane: 41, 20
- Arginine and proline metabolism: 39, 39
- Oxidative Phosphorylation: 39, 62
- Murein Recycling: 32, 29
- Purine and Pyrimidine Biosynthesis: 23, 25
- Glycolysis / Gluconeogenesis: 23, 40
- Reactions with no subsystem: 22, 25
- Tyrosine, Tryptophan, and Phenylalanine Metabolism: 22, 27
- Valine, leucine, and isoleucine metabolism: 20, 20
- Methionine Metabolism: 19, 19
- Pyruvate metabolism: 15, 30
- Nitrogen metabolism: 14, 19
- Citric Acid Cycle: 14, 21
- Cysteine Metabolism: 14, 29
- Histidine metabolism: 14, 13
- Fatty acid synthesis: 14, 5
- PHAs Metabolism: 14, 2
- Threonine and Lysine Metabolism: 13, 20
- Pentose phosphate pathway: 13, 13
- Aromatic Compounds Degradation, B Ketoadipate pathway: 12, 14
- Carbohydrates and related molecules: 12, 6
- Glycine and Serine Metabolism: 12, 23
- Murein Biosynthesis: 12, 9
- Folate Metabolism: 11, 13
- Alanine and Aspartate Metabolism: 10, 12
- Lysine metabolism: 8, 6
- Fatty Acid Metabolism: 8, 5
- 4 hydroxyphenylacetate catabolism: 7, 2
- Valine, leucine and isoleucine degradation: 7, 5
- Energy Metabolism: 7, 7
- Amino acids and related molecules: 7, 3
- Anaplerotic Reactions: 7, 11
- Lipids: 6, 4
- Glutamate metabolism: 6, 11
- Amino Acid Metabolism: 5, 5
- Methylglyoxal Metabolism: 5, 9
- Fatty acid activation: 5, 3
- NAD Metabolism: 5, 3
- Vitamins and Cofactor Biosynthesis: 4, 2
- ATP-driven transport: 4, 14
- Glycine, serine and threonine metabolism: 4, 5
- Starch and sucrose metabolism: 4, 3
- Phosphate and sulfur: 4, 1
- Xylan Metabolism: 4, 2
- Glyoxylate and dicarboxylate metabolism: 4, 6
- Aromatic Acid Breakdown: 3, 6
- Tyrosine metabolism: 3, 1
- Fatty Acid Degradation: 3, 5
- Glycerolipid metabolism: 3, 5
- Central Metabolism: 3, 5
- Galactose metabolism: 3, 2
- Glycine, serine, alanine, and threonine metabolism: 3, 3
- Glyoxylate Metabolism: 3, 3
- Propanoate metabolism: 2, 5
- Sulfur metabolism: 2, 4
- Alternate Carbon and Nitrogen source, Amines and Polyamines Metabolism: 2, 3
- Butanoate metabolism: 2, 2
- Other Amino Acid Metabolism: 2, 4
- Nucleotide Metabolism: 2, 2
- Nucleotides: 2, 1
- Riboflavin metabolism: 2, 3
- Mannan Metabolism: 2, 1
- Glucan Metabolism: 2, 3
- Calvin cycle/Pentose phosphate pathway: 2, 2
- Nitrite metabolism: 2, 2
- Laminarine Metabolism: 2, 3
- Oxidoreduction of electron transfer metabolites: 2, 2
- Biomass and maintenance functions: 2, 3
- Respiration: 2, 2
- Pentose and glucuronate interconversions: 2, 2
- Benzoate degradation: 1, 2
- Urea cycle and metabolism of amino groups: 1, 2
- Alternate Carbon, Butanediol Metabolism: 1, 3
- Purine metabolism (De novo): 1, 1
- IMP Biosynthesis: 1, 2
- Stickland Reaction: 1, 1
- Redox Metabolism: 1, 3
- ARG transport: 1, 1
- Cellulose Metabolism: 1, 1
- Pyrimidine metabolism: 1, 1
- Phenylacetyl-CoA pathway: 1, 1
- Tetrahydrobiopterin: 1, 1
- Pyrimidine catabolism: 1, 1
- Methane metabolism: 1, 5
- Wood Ljungadhl Pathway: 1, 1
- Iron uptake and metabolism: 1, 3
- Membrane bioenergetics: 1, 1
- Photosynthesis: 1, 1
- Glutathione metabolism: 1, 1
- Terpenoid backbone biosynthesis: 1, 2
- Fatty acid elongation: 1, 1
- Channel-type facilitator: 1, 5
- Polyprenyl Metabolism: 1, 1
- Inositol Metabolism: 1, 1
- Other: 1, 0
- Nitrate Reduction Pathway: 1, 1
- ORN transport: 1, 5
- Aromatic Compound degradation: 1, 0
- Phenylalanine metabolism: 1, 6
- Homogentisate Pathway: 1, 1
- Putative Transporters: 1, 1
- Vitamin B6 metabolism: 1, 1
- Raffinose Metabolism: 1, 1
- Alternate Carbon source: 1, 0
- Carbon fixation: 1, 0
- Fructose and mannose metabolism: 1, 0
- PEP-dependent transporter: 1, 2
- Secondary transporters: 1, 1
- Glycogen and sucrose metabolism: 1, 1
- Alanine, aspartate and glutamate metabolism: 1, 1
- SUCC transport: 1, 1
- FUM transport: 1, 2
- Lipopolysaccharide biosynthesis: 1, 0
- Cofactor and Prosthetic Group Metabolism: 1, 4
- Thiamine metabolism: 1, 1
- Tryptophan metabolism: 1, 5
- Aminosugar metabolism: 1, 1
- UREA CYCLE: 1, 7
- Transport, ABC system: 1, 5
- Nucleotides and nucleic acids: 1, 3

Biomass reaction Biomass reaction: 0.000215957 10-Formyltetrahydrofolate + 0.497466 L-Alanine + 0.000215957 S-Adenosyl-L-methionine + 0.286451 L-Arginine + 0.233442 L-Asparagine + 0.233442 L-Aspartate + 52.4155 ATP + 0.00504062 Calcium + 0.00504062 Chloride + 0.000557809 Coenzyme A + 9.68419e-05 Co2+ + 0.129292 CTP + 0.000686609 Cu2+ + 0.0886878 L-Cysteine + 0.0253397 DATP + 0.0261638 DCTP + 0.0261638 DGTP + 0.0253397 DTTP + 0.000215957 Flavin adenine dinucleotide oxidized + 0.00650293 Fe2+ + 0.00756142 Fe3+ + 0.254849 L-Glutamine + 0.254849 L-Glutamate + 0.59329 Glycine + 0.208303 GTP + 47.0666 H2O + 0.0917461 L-Histidine + 0.281354 L-Isoleucine + 0.189029 Potassium + 0.436303 L-Leucine + 0.332324 L-Lysine + 0.148832 L-Methionine + 0.00840103 Magnesium + 0.000215957 5,10-Methylenetetrahydrofolate + 0.000669178 Mn2+ + 9.68419e-05 Menaquinol 8 + 0.00177318 Nicotinamide adenine dinucleotide + 0.000432883 Nicotinamide adenine dinucleotide phosphate + 0.179414 L-Phenylalanine + 0.214074 L-Proline + 0.000215957 Pyridoxal 5'-phosphate + 0.000215957 Riboflavin + 0.208977 L-Serine + 0.004201 Sulfate + 0.000215957 5,6,7,8-Tetrahydrofolate + 0.000215957 Thiamine diphosphate + 0.245675 L-Threonine + 0.0550478 L-Tryptophan + 0.133541 L-Tyrosine + 0.0968419 Undecaprenyl-diphospho-N-acetylmuramoyl-(N-acetylglucosamine)-L-ala-D-glu-meso-2,6-diaminopimeloyl-D-ala-D-ala + 0.139553 UTP + 0.409798 L-Valine + 0.000330231 Zinc => 52.2462 ADP + 52.2462 H+ + 52.242 Phosphate + 0.749462 Diphosphate